One subsystem of 2018038.0 (lanl/friendlyNets), a genome-scale metabolic model of Collinsella sp. TF06-26: 4 reactions and 1 gene.
The model file names no subsystems; reactions are grouped by the subsystem or pathway that their identifiers have in BiGG, VMH, KEGG or MetaCyc, so a group may be only a fragment of its pathway.

1. GTP 7,8-8,9-dihydrolase, EC 3.5.4.16
   H2O + GTP => Formate + H+ + 7,8-Dihydroneopterin 3'-triphosphate  (cytosol)
   Genes: WP_022094399.1

2. 1,4-dihydroxy-2-naphthoate octaprenyltransferase, EC 2.5.1.74
   1-4-Dihydroxy-2-naphthoate + Farnesylfarnesylgeraniol => 2-Demethylmenaquinol 8 + CO2 + PPi  (cytosol)

3. S-adenosylmethione:2-demthylmenaquinole methyltransferase (menaquinone 8), EC 2.1.1.163
   S-Adenosyl-L-methionine + 2-Demethylmenaquinol 8 => S-Adenosyl-homocysteine + H+ + Menaquinol 8  (cytosol)

4. 5-demethylubiquinone-8 methyltransferase, EC 2.1.1.64
   S-Adenosyl-L-methionine + 2-Octaprenyl-3-methyl-5-hydroxy-6-methoxy-1,4-benzoquinone => S-Adenosyl-homocysteine + H+ + Ubiquinol-8  (cytosol)

Subsystem: superpathway of chorismate metabolism